# Cysteine and methionine metabolism - Streptococcus salivarius NCTC 8618
KEGG pathway strs00270
Organism: Streptococcus salivarius NCTC 8618 (Prokaryotes > Bacteria > Bacilli > Streptococcus)
Projected from a reference pathway through KEGG orthologs, so not all of it need apply to this organism.
Class: Metabolism > Amino acid metabolism

[Methionine biosynthesis, aspartate => homoserine => methionine (module M00017, complete in this genome)]
1. L-Aspartate => 4-Phospho-L-aspartate. ATP + L-Aspartate <=> ADP + 4-Phospho-L-aspartate (R00480, EC 2.7.2.4). Catalysed by aspartate kinase: SSAL8618_02095.
2. 4-Phospho-L-aspartate => L-Aspartate 4-semialdehyde. L-Aspartate 4-semialdehyde + Orthophosphate + NADP+ <=> 4-Phospho-L-aspartate + NADPH + H+ (R02291, EC 1.2.1.11). Catalysed by aspartate-semialdehyde dehydrogenase: SSAL8618_06355.
3. L-Aspartate 4-semialdehyde <=> L-Homoserine. L-Homoserine + NAD+ <=> L-Aspartate 4-semialdehyde + NADH + H+ (R01773, EC 1.1.1.3). Catalysed by homoserine dehydrogenase: SSAL8618_02545. Alternatively: L-Homoserine + NADP+ <=> L-Aspartate 4-semialdehyde + NADPH + H+ (R01775, EC 1.1.1.3). Catalysed by homoserine dehydrogenase: SSAL8618_02545.
4. L-Homoserine <=> O-Succinyl-L-homoserine. Succinyl-CoA + L-Homoserine <=> CoA + O-Succinyl-L-homoserine (R01777, EC 2.3.1.46). Catalysed by homoserine O-succinyltransferase/O-acetyltransferase: SSAL8618_04600.
5. O-Succinyl-L-homoserine => L-Cystathionine. O-Succinyl-L-homoserine + L-Cysteine <=> L-Cystathionine + Succinate (R03260, EC 2.5.1.48). Catalysed by cystathionine gamma-synthase: SSAL8618_01920.
6. From the product of step 3: L-Homoserine => O-Phospho-L-homoserine. ATP + L-Homoserine <=> ADP + O-Phospho-L-homoserine (R01771, EC 2.7.1.39). Catalysed by homoserine kinase: SSAL8618_02550.
7. O-Phospho-L-homoserine => L-Cystathionine. Reaction R13363. No gene is listed for this step.
8. L-Cystathionine => L-Homocysteine. L-Cystathionine + H2O <=> L-Homocysteine + Ammonia + Pyruvate (R01286, EC 4.4.1.13). Catalysed by cysteine-S-conjugate beta-lyase: SSAL8618_01925.
9. L-Homocysteine => L-Methionine. 5-Methyltetrahydropteroyltri-L-glutamate + L-Homocysteine <=> Tetrahydropteroyltri-L-glutamate + L-Methionine (R04405, EC 2.1.1.14). Catalysed by 5-methyltetrahydropteroyltriglutamate--homocysteine methyltransferase: SSAL8618_06125.

[Cysteine biosynthesis, serine => cysteine (module M00021, complete in this genome)]
1. L-Serine <=> O-Acetyl-L-serine. L-Serine + Acetyl-CoA <=> O-Acetyl-L-serine + CoA (R00586, EC 2.3.1.30). Catalysed by serine O-acetyltransferase: SSAL8618_00570.
2. O-Acetyl-L-serine + Hydrogen sulfide => L-Cysteine. O-Acetyl-L-serine + Hydrogen sulfide <=> L-Cysteine + Acetate (R00897, EC 2.5.1.47). Catalysed by cysteine synthase: SSAL8618_01990.

[Cysteine biosynthesis, methionine => cysteine (module M00609, partly present)]
1. L-Methionine => S-Adenosyl-L-methionine. Orthophosphate + Diphosphate + S-Adenosyl-L-methionine <=> ATP + L-Methionine + H2O (R00177, EC 2.5.1.6). Catalysed by S-adenosylmethionine synthetase: SSAL8618_04830.
2. S-Adenosyl-L-methionine => S-Adenosyl-L-homocysteine. Reaction R10404. No gene is listed for this step.
3. S-Adenosyl-L-homocysteine => S-Ribosyl-L-homocysteine. S-Adenosyl-L-homocysteine + H2O <=> S-Ribosyl-L-homocysteine + Adenine (R00194, EC 3.2.2.9). Catalysed by adenosylhomocysteine nucleosidase: SSAL8618_02980.
4. S-Ribosyl-L-homocysteine => L-Homocysteine. S-Ribosyl-L-homocysteine <=> (S)-4,5-Dihydroxypentane-2,3-dione + L-Homocysteine (R01291, EC 4.4.1.21). Catalysed by S-ribosylhomocysteine lyase: SSAL8618_02170.
5. L-Homocysteine => L-Cystathionine. Reaction R10305. No gene is listed for this step.
6. L-Cystathionine <=> L-Cysteine. Reaction R01001. No gene is listed for this step.

[Further reactions]
  5'-Methylthioadenosine => 5-Methylthio-D-ribose. 5'-Methylthioadenosine + H2O <=> Adenine + 5-Methylthio-D-ribose (R01401, EC 3.2.2.9). Catalysed by adenosylhomocysteine nucleosidase: SSAL8618_02980.
  4-Methylthio-2-oxobutanoic acid <=> L-Methionine. L-Glutamine + 4-Methylthio-2-oxobutanoic acid <=> 2-Oxoglutaramate + L-Methionine (R12507, EC 2.6.1.117). Catalysed by L-glutamine---4-(methylsulfanyl)-2-oxobutanoate aminotransferase: SSAL8618_02515.
  S-Adenosyl-L-methionine => S-Adenosyl-L-homocysteine. S-Adenosyl-L-methionine + DNA cytosine <=> S-Adenosyl-L-homocysteine + 5-Methylcytosine in DNA (R04858, EC 2.1.1.37). Catalysed by DNA (cytosine-5)-methyltransferase 1: SSAL8618_03970.
  Methanethiol => L-Methionine. O-Acetyl-L-homoserine + Methanethiol <=> L-Methionine + Acetate (R00651, EC 2.5.1.49). Catalysed by O-acetylhomoserine (thiol)-lyase: SSAL8618_05515.
  L-Homocysteine => L-Methionine. S-Methyl-L-methionine + L-Homocysteine <=> 2 L-Methionine (R11063, EC 2.1.1.10). Catalysed by homocysteine S-methyltransferase: mmuM (SSAL8618_03075).
  L-Homoserine => O-Acetyl-L-homoserine. Acetyl-CoA + L-Homoserine <=> CoA + O-Acetyl-L-homoserine (R01776, EC 2.3.1.31). Catalysed by homoserine O-succinyltransferase/O-acetyltransferase: SSAL8618_04600.
  O-Acetyl-L-homoserine => L-Homocysteine. O-Acetyl-L-homoserine + Hydrogen sulfide <=> L-Homocysteine + Acetate (R01287, EC 2.5.1.49). Catalysed by O-acetylhomoserine (thiol)-lyase: SSAL8618_05515.
  O-Acetyl-L-homoserine => L-Homocysteine. O-Acetyl-L-homoserine + Thiosulfate + Thioredoxin + H+ <=> L-Homocysteine + Sulfite + Thioredoxin disulfide + Acetate (R02026). Catalysed by cystathionine gamma-synthase: SSAL8618_01920; O-acetylhomoserine (thiol)-lyase: SSAL8618_05515.
  O-Acetyl-L-homoserine => L-Cystathionine. O-Acetyl-L-homoserine + L-Cysteine <=> L-Cystathionine + Acetate (R03217, EC 2.5.1.48). Catalysed by cystathionine gamma-synthase: SSAL8618_01920.
  O-Succinyl-L-homoserine => 2-Oxobutanoate. O-Succinyl-L-homoserine + H2O <=> 2-Oxobutanoate + Succinate + Ammonia (R00999, EC 2.5.1.48). Catalysed by cystathionine gamma-synthase: SSAL8618_01920.
  2-Oxobutanoate <=> (S)-2-Aminobutanoate. (S)-2-Aminobutanoate + 2-Oxoglutarate <=> 2-Oxobutanoate + L-Glutamate (R10991, EC 2.6.1.42). Catalysed by branched-chain amino acid aminotransferase: SSAL8618_03110.
  (S)-2-Aminobutanoate => gamma-L-Glutamyl-L-2-aminobutyrate. ATP + L-Glutamate + (S)-2-Aminobutanoate <=> ADP + Orthophosphate + gamma-L-Glutamyl-L-2-aminobutyrate (R10993, EC 6.3.2.2). Catalysed by glutamate---cysteine ligase: SSAL8618_07275.
  O-Succinyl-L-homoserine => L-Homocysteine. O-Succinyl-L-homoserine + Hydrogen sulfide <=> L-Homocysteine + Succinate (R01288, EC 2.5.1.48). Catalysed by cystathionine gamma-synthase: SSAL8618_01920.
  L-Cysteine <=> Pyruvate. L-Cysteine + H2O <=> Hydrogen sulfide + Pyruvate + Ammonia (R00782, EC 4.4.1.13). Catalysed by cysteine-S-conjugate beta-lyase: SSAL8618_01925.
  Mercaptopyruvate => 3-Mercaptolactate. 3-Mercaptolactate + NAD+ <=> Mercaptopyruvate + NADH + H+ (R03104, EC 1.1.1.27). Catalysed by L-lactate dehydrogenase: SSAL8618_03615, SSAL8618_06265.
  L-Cystine => Thiocysteine. L-Cystine + H2O <=> Pyruvate + Ammonia + Thiocysteine (R02408, EC 4.4.1.13). Catalysed by cysteine-S-conjugate beta-lyase: SSAL8618_01925.
  L-Serine => Dehydroalanine. L-Serine <=> Dehydroalanine + H2O (R00590, EC 4.3.1.17). Catalysed by L-serine dehydratase: SSAL8618_06400, SSAL8618_06405.
  O-Phospho-L-serine <=> 3-Phosphonooxypyruvate. O-Phospho-L-serine + 2-Oxoglutarate <=> 3-Phosphonooxypyruvate + L-Glutamate (R04173, EC 2.6.1.52). Catalysed by phosphoserine aminotransferase: SSAL8618_07770.
  3-Phosphonooxypyruvate <=> 3-Phospho-D-glycerate. 3-Phospho-D-glycerate + NAD+ <=> 3-Phosphonooxypyruvate + NADH + H+ (R01513, EC 1.1.1.95). Catalysed by D-3-phosphoglycerate dehydrogenase / 2-oxoglutarate reductase: SSAL8618_07760.
  O-Phospho-L-serine => L-Cysteine. O-Phospho-L-serine + Hydrogen sulfide <=> L-Cysteine + Orthophosphate (R07274, EC 2.5.1.47). Catalysed by cysteine synthase: SSAL8618_01990.
  L-Methionine S-oxide => L-Methionine. L-Methionine + Thioredoxin disulfide + H2O <=> L-Methionine S-oxide + Thioredoxin (R02025, EC 1.8.4.14). Catalysed by L-methionine (R)-S-oxide reductase: SSAL8618_04815.

[Modules complete in this genome]
  Cysteine biosynthesis, serine => cysteine (M00021)
  Methionine biosynthesis, aspartate => homoserine => methionine (M00017)
